One subsystem of Lactobacillus pentosus strain SLC13 (Tjmoutinho/Lactobacillus), a genome-scale metabolic model of Lactiplantibacillus pentosus: 3 reactions and 3 genes.
The model file names no subsystems; reactions are grouped by the subsystem or pathway that their identifiers have in BiGG, VMH, KEGG or MetaCyc, so a group may be only a fragment of its pathway.

1. glutamate racemase, EC 5.1.1.3
   L-Glutamate <-> D-Glutamate  (cytosol)
   Genes: 1589_._15_._peg_._2981 or 1589_._15_._peg_._3070

2. UDP-N-acetylmuramoyl-L-alanine:D-glutamate ligase(ADP-forming), EC 6.3.2.9
   ATP + D-Glutamate + UDP-N-acetylmuramoyl-L-alanine -> ADP + Phosphate + H+ + UDP-N-acetylmuramoyl-L-alanyl-D-glutamate  (cytosol)
   Genes: 1589_._15_._peg_._3056

3. UDP-N-acetylmuramate:L-alanine ligase (ADP-forming), EC 6.3.2.8
   ATP + L-Alanine + UDP-MurNAc -> ADP + Phosphate + H+ + UDP-N-acetylmuramoyl-L-alanine  (cytosol)

Subsystem: D-Glutamine and D-glutamate metabolism